Pyruvate metabolism in Gardnerella vaginalis
Subsystem of 2702.147 (emmamglass/bacterialvaginosis_interactions), a genome-scale metabolic model of Gardnerella vaginalis. It holds 4 reactions and 4 genes.
The model file names no subsystems; reactions are grouped by the subsystem or pathway that their identifiers have in BiGG, VMH, KEGG or MetaCyc, so a group may be only a fragment of its pathway.
Identifiers like gva:HMPREF0424_0886 are KEGG genes, often of other species, which seem to stand in for this genome's matching genes.

reaction | equation | compartment | EC | gene rule | PMID
Pyruvate Formate Lyase | CoA + Pyruvate <-> Acetyl-CoA + Formate | cytosol | 2.3.1.54 | gva:HMPREF0424_0886 | -
NTP:pyruvate O2-phosphotransferase | NTP + Pyruvate <-> NDP + Phosphoenolpyruvate + H+ | cytosol | 2.7.1.40 | gva:HMPREF0424_0607 | -
Phosphoenolpyruvate Carboxylase | H2O + CO2 + Phosphoenolpyruvate <-> Phosphate + Oxaloacetate + H+ | cytosol | 4.1.1.31 | gva:HMPREF0424_0018 | -
Glyoxalase Ii | (R)-S-Lactoylglutathione + H2O <-> GSH + D-Lactate + H+ | cytosol | 3.1.2.6 | hde:HDEF_2129 | -

Genes: gva:HMPREF0424_0886, gva:HMPREF0424_0607, hde:HDEF_2129, gva:HMPREF0424_0018